A KEGG organism pathway
Organism: Pseudomonas tolaasii (Prokaryotes > Bacteria > other Gammaproteobacteria > Pseudomonas)
Projected from a reference pathway through KEGG orthologs, so not all of it need apply to this organism.
Only part of this genome's gene assignments is listed here. (part 4 of 7)

Reaction sequence 57 (genes listed for only part of it)
5. UDP-2,3-bis(3-hydroxytetradecanoyl)glucosamine + Lipid X <=> Lipid A disaccharide. UDP-2,3-bis(3-hydroxytetradecanoyl)glucosamine + Lipid X <=> UDP + Lipid A disaccharide (R04606, EC 2.4.1.182). Catalysed by lipid-A-disaccharide synthase: lpxB (I7845_06380).
6. Lipid A disaccharide <=> 2,3,2'3'-Tetrakis(3-hydroxytetradecanoyl)-D-glucosaminyl-1,6-beta-D-glucosamine 1,4'-bisphosphate. Reaction R04657.
7. 2,3,2'3'-Tetrakis(3-hydroxytetradecanoyl)-D-glucosaminyl-1,6-beta-D-glucosamine 1,4'-bisphosphate <=> 3-Deoxy-D-manno-octulosonyl-lipid IV(A). 2,3,2'3'-Tetrakis(3-hydroxytetradecanoyl)-D-glucosaminyl-1,6-beta-D-glucosamine 1,4'-bisphosphate + CMP-3-deoxy-D-manno-octulosonate <=> 3-Deoxy-D-manno-octulosonyl-lipid IV(A) + CMP (R04658, EC 2.4.99.12). Catalysed by 3-deoxy-D-manno-octulosonic-acid transferase: waaA (I7845_02540).
8. 3-Deoxy-D-manno-octulosonyl-lipid IV(A) <=> KDO2-lipid IVA. 3-Deoxy-D-manno-octulosonyl-lipid IV(A) + CMP-3-deoxy-D-manno-octulosonate <=> KDO2-lipid IVA + CMP (R05074, EC 2.4.99.13). Catalysed by 3-deoxy-D-manno-octulosonic-acid transferase: waaA.
9. KDO2-lipid IVA <=> Lauroyl-KDO2-lipid IV(A). Dodecanoyl-[acyl-carrier protein] + KDO2-lipid IVA <=> Lauroyl-KDO2-lipid IV(A) + Acyl-carrier protein (R05146, EC 2.3.1.241). Catalysed by Kdo2-lipid IVA lauroyltransferase/acyltransferase: I7845_00070.
10. Lauroyl-KDO2-lipid IV(A) <=> KDO2-lipid A. Reaction R05075.

Reaction sequence 58 (genes listed for only part of it)
1. D-Glyceraldehyde 3-phosphate + Pyruvate <=> 1-Deoxy-D-xylulose 5-phosphate. Pyruvate + D-Glyceraldehyde 3-phosphate <=> 1-Deoxy-D-xylulose 5-phosphate + CO2 (R05636, EC 2.2.1.7). Catalysed by 1-deoxy-D-xylulose-5-phosphate synthase: dxs (I7845_25625).
2. 1-Deoxy-D-xylulose 5-phosphate <=> 2-C-Methyl-D-erythritol 4-phosphate. Reaction R05688.
3. 2-C-Methyl-D-erythritol 4-phosphate <=> 4-(Cytidine 5'-diphospho)-2-C-methyl-D-erythritol. 2-C-Methyl-D-erythritol 4-phosphate + CTP <=> 4-(Cytidine 5'-diphospho)-2-C-methyl-D-erythritol + Diphosphate (R05633, EC 2.7.7.60). Catalysed by 2-C-methyl-D-erythritol 4-phosphate cytidylyltransferase: ispD (I7845_06425).
4. 4-(Cytidine 5'-diphospho)-2-C-methyl-D-erythritol <=> 2-Phospho-4-(cytidine 5'-diphospho)-2-C-methyl-D-erythritol. 4-(Cytidine 5'-diphospho)-2-C-methyl-D-erythritol + ATP <=> 2-Phospho-4-(cytidine 5'-diphospho)-2-C-methyl-D-erythritol + ADP (R05634, EC 2.7.1.148). Catalysed by 4-diphosphocytidyl-2-C-methyl-D-erythritol kinase: ispE (I7845_03775).
5. 2-Phospho-4-(cytidine 5'-diphospho)-2-C-methyl-D-erythritol <=> 2-C-Methyl-D-erythritol 2,4-cyclodiphosphate. 2-Phospho-4-(cytidine 5'-diphospho)-2-C-methyl-D-erythritol <=> 2-C-Methyl-D-erythritol 2,4-cyclodiphosphate + CMP (R05637, EC 4.6.1.12). Catalysed by 2-C-methyl-D-erythritol 2,4-cyclodiphosphate synthase: ispF (I7845_06445).
6. 2-C-Methyl-D-erythritol 2,4-cyclodiphosphate <=> 1-Hydroxy-2-methyl-2-butenyl 4-diphosphate. 2-C-Methyl-D-erythritol 2,4-cyclodiphosphate + 2 Reduced ferredoxin <=> 1-Hydroxy-2-methyl-2-butenyl 4-diphosphate + H2O + 2 Oxidized ferredoxin (R08689, EC 1.17.7.1). Catalysed by (E)-4-hydroxy-3-methylbut-2-enyl-diphosphate synthase: ispG (I7845_23835). Alternatively: 1-Hydroxy-2-methyl-2-butenyl 4-diphosphate + H2O + Oxidized flavodoxin <=> 2-C-Methyl-D-erythritol 2,4-cyclodiphosphate + Reduced flavodoxin (R10859, EC 1.17.7.3). Catalysed by (E)-4-hydroxy-3-methylbut-2-enyl-diphosphate synthase: ispG.
7. 1-Hydroxy-2-methyl-2-butenyl 4-diphosphate <=> Isopentenyl diphosphate. 1-Hydroxy-2-methyl-2-butenyl 4-diphosphate + 2 Reduced ferredoxin + 2 H+ <=> Isopentenyl diphosphate + 2 Oxidized ferredoxin + H2O (R05884, EC 1.17.7.4). Catalysed by 4-hydroxy-3-methylbut-2-en-1-yl diphosphate reductase: ispH (I7845_03970).
8. Isopentenyl diphosphate <=> Dimethylallyl diphosphate. Reaction R01123.

Reaction sequence 59 (genes listed for only part of it)
1. Malonyl-[acyl-carrier protein] <=> Malonyl-[acp] methyl ester. S-Adenosyl-L-methionine + Malonyl-[acyl-carrier protein] <=> S-Adenosyl-L-homocysteine + Malonyl-[acp] methyl ester (R09543, EC 2.1.1.197). Catalysed by malonyl-CoA O-methyltransferase: bioC (I7845_26430).
2. Malonyl-[acp] methyl ester <=> 3-Ketoglutaryl-[acp] methyl ester. Malonyl-[acp] methyl ester + Malonyl-[acyl-carrier protein] <=> 3-Ketoglutaryl-[acp] methyl ester + CO2 + Acyl-carrier protein (R10115, EC 2.3.1.41). Catalysed by 3-oxoacyl-[acyl-carrier-protein] synthase I: fabB.
3. 3-Ketoglutaryl-[acp] methyl ester <=> 3-Hydroxyglutaryl-[acp] methyl ester. Reaction R10116.
4. 3-Hydroxyglutaryl-[acp] methyl ester <=> Enoylglutaryl-[acp] methyl ester. 3-Hydroxyglutaryl-[acp] methyl ester <=> Enoylglutaryl-[acp] methyl ester + H2O (R10117, EC 4.2.1.59). Catalysed by 3-hydroxyacyl-[acyl-carrier-protein] dehydratase: fabZ.
5. Enoylglutaryl-[acp] methyl ester <=> Glutaryl-[acp] methyl ester. Reaction R10118.
6. Glutaryl-[acp] methyl ester <=> 3-Ketopimeloyl-[acp] methyl ester. Glutaryl-[acp] methyl ester + Malonyl-[acyl-carrier protein] <=> 3-Ketopimeloyl-[acp] methyl ester + CO2 + Acyl-carrier protein (R10119, EC 2.3.1.41). Catalysed by 3-oxoacyl-[acyl-carrier-protein] synthase I: fabB.
7. 3-Ketopimeloyl-[acp] methyl ester <=> 3-Hydroxypimeloyl-[acp] methyl ester. Reaction R10120.
8. 3-Hydroxypimeloyl-[acp] methyl ester <=> Enoylpimeloyl-[acp] methyl ester. 3-Hydroxypimeloyl-[acp] methyl ester <=> Enoylpimeloyl-[acp] methyl ester + H2O (R10121, EC 4.2.1.59). Catalysed by 3-hydroxyacyl-[acyl-carrier-protein] dehydratase: fabZ.
9. Enoylpimeloyl-[acp] methyl ester <=> Pimeloyl-[acyl-carrier protein] methyl ester. Reaction R10122.
10. Pimeloyl-[acyl-carrier protein] methyl ester <=> Pimeloyl-[acyl-carrier protein]. Pimeloyl-[acyl-carrier protein] methyl ester + H2O <=> Pimeloyl-[acyl-carrier protein] + Methanol (R09725, EC 3.1.1.85). Catalysed by pimeloyl-[acyl-carrier protein] methyl ester esterase: I7845_26435.

Reaction sequence 60 (genes listed for only part of it)
1. L-Glutamyl-tRNA(Glu) <=> (S)-4-Amino-5-oxopentanoate. Reaction R04109.
2. (S)-4-Amino-5-oxopentanoate <=> 5-Aminolevulinate. Reaction R02272 (hemL), as in step 3 of reaction sequence 56.
3. 5-Aminolevulinate <=> Porphobilinogen. Reaction R00036 (hemB), as in step 4 of reaction sequence 56.
4. Porphobilinogen <=> Hydroxymethylbilane. Reaction R00084 (hemC), as in step 5 of reaction sequence 56.
5. Hydroxymethylbilane <=> Uroporphyrinogen III. Reaction R03165.
6. Uroporphyrinogen III <=> Precorrin 2. 2 S-Adenosyl-L-methionine + Uroporphyrinogen III <=> 2 S-Adenosyl-L-homocysteine + Precorrin 2 (R03194, EC 2.1.1.107). Catalysed by uroporphyrin-III C-methyltransferase / precorrin-2 dehydrogenase / sirohydrochlorin ferrochelatase: cobA (I7845_17545); uroporphyrin-III C-methyltransferase: cobA (I7845_21470).
7. Precorrin 2 <=> Sirohydrochlorin. Precorrin 2 + NAD+ <=> Sirohydrochlorin + NADH + H+ (R03947, EC 1.3.1.76). Catalysed by uroporphyrin-III C-methyltransferase / precorrin-2 dehydrogenase / sirohydrochlorin ferrochelatase: cobA.
8. Sirohydrochlorin <=> Siroheme. Siroheme + 2 H+ <=> Fe2+ + Sirohydrochlorin (R02864, EC 4.99.1.4). Catalysed by uroporphyrin-III C-methyltransferase / precorrin-2 dehydrogenase / sirohydrochlorin ferrochelatase: cobA.

Reaction sequence 61 (genes listed for only part of it)
1. L-Tryptophan <=> L-Formylkynurenine. L-Tryptophan + Oxygen <=> L-Formylkynurenine (R00678, EC 1.13.11.11). Catalysed by tryptophan 2,3-dioxygenase: kynA (I7845_24470).
2. L-Formylkynurenine <=> L-Kynurenine. L-Formylkynurenine + H2O <=> Formate + L-Kynurenine (R01959, EC 3.5.1.9). Catalysed by arylformamidase: kynB (I7845_24475).
3. L-Kynurenine <=> 3-Hydroxy-L-kynurenine. Reaction R01960.
4. 3-Hydroxy-L-kynurenine <=> 3-Hydroxyanthranilate. 3-Hydroxy-L-kynurenine + H2O <=> 3-Hydroxyanthranilate + L-Alanine (R02668, EC 3.7.1.3). Catalysed by kynureninase: kynU (I7845_24415).
5. 3-Hydroxyanthranilate <=> 2-Amino-3-carboxymuconate semialdehyde. Reaction R02665.
6. 2-Amino-3-carboxymuconate semialdehyde <=> Quinolinate. Quinolinate + H2O <=> 2-Amino-3-carboxymuconate semialdehyde (R04293). Non-enzymatic.
7. Quinolinate <=> Nicotinate D-ribonucleotide. Reaction R03348 (I7845_04120), as in step 3 of reaction sequence 21.
8. Nicotinate D-ribonucleotide <=> Deamino-NAD+. Reaction R03005 (nadD), as in step 4 of reaction sequence 21.
9. Deamino-NAD+ <=> NAD+. Reaction R00189 (nadE), as in step 5 of reaction sequence 21.

Reaction sequence 62 (genes listed for only part of it)
1. Acetyl-CoA + Oxaloacetate <=> Citrate. Reaction R00351 (gltA, prpC), as in step 1 of reaction sequence 3.
2. Citrate <=> cis-Aconitate. Reaction R01325 (acnB, acnA), as in step 2 of reaction sequence 3.
3. cis-Aconitate <=> Isocitrate. Reaction R01900 (acnB, acnA), as in step 2 of reaction sequence 3.
4. Isocitrate <=> Glyoxylate. Isocitrate <=> Succinate + Glyoxylate (R00479, EC 4.1.3.1). Catalysed by isocitrate/methylisocitrate lyase: aceA.
5. Acetyl-CoA + Glyoxylate <=> (S)-Malate. (S)-Malate + CoA <=> Acetyl-CoA + H2O + Glyoxylate (R00472, EC 2.3.3.9). Catalysed by malate synthase: I7845_26480.
6. (S)-Malate <=> Oxaloacetate. Reaction R00342.

Reaction sequence 63 (genes listed for only part of it)
1. Xanthine <=> Urate. Reaction R02103 (I7845_25125, I7845_25130, xdhA, xdhB, I7845_25135), as in step 7 of reaction sequence 18.
2. Urate <=> 5-Hydroxyisourate. Reaction R02106 or R09514.
3. 5-Hydroxyisourate <=> 5-Hydroxy-2-oxo-4-ureido-2,5-dihydro-1H-imidazole-5-carboxylate. 5-Hydroxyisourate + H2O <=> 5-Hydroxy-2-oxo-4-ureido-2,5-dihydro-1H-imidazole-5-carboxylate (R06601, EC 3.5.2.17). Catalysed by 5-hydroxyisourate hydrolase: uraH (I7845_20145).
4. 5-Hydroxy-2-oxo-4-ureido-2,5-dihydro-1H-imidazole-5-carboxylate <=> (S)-Allantoin. 5-Hydroxy-2-oxo-4-ureido-2,5-dihydro-1H-imidazole-5-carboxylate <=> (S)-Allantoin + CO2 (R06604, EC 4.1.1.97). Catalysed by 2-oxo-4-hydroxy-4-carboxy-5-ureidoimidazoline decarboxylase: uraD (I7845_20155).
5. (S)-Allantoin <=> Allantoate. (S)-Allantoin + H2O <=> Allantoate (R02425, EC 3.5.2.5). Catalysed by allantoinase: puuE (I7845_20150).
6. Allantoate <=> Urea. Allantoate + H2O <=> (S)-Ureidoglycolate + Urea (R02422, EC 3.5.3.4). Catalysed by allantoicase: alc (I7845_20160).

Reaction sequence 64 (genes listed for only part of it)
1. D-Glucose 1-phosphate <=> ADP-glucose. Reaction R00948.
2. ADP-glucose <=> Amylose. ADP-glucose + Amylose <=> ADP + Amylose (R02421, EC 2.4.1.21). Catalysed by starch synthase: glgA (I7845_14860).
3. Amylose <=> Starch (R02110, EC 2.4.1.18). Catalysed by 1,4-alpha-glucan branching enzyme: glgB (I7845_15875).
4. Starch <=> Maltodextrin. Starch + n H2O <=> (n+1) Maltodextrin (R11261, EC 3.2.1.68). Catalysed by isoamylase: glgX (I7845_14885).
5. Maltodextrin <=> 1-alpha-D-[(1->4)-alpha-D-Glucosyl](n-1)-alpha-D-glucopyranoside (R01824, EC 5.4.99.15). Catalysed by (1->4)-alpha-D-glucan 1-alpha-D-glucosylmutase: I7845_14875.
6. 1-alpha-D-[(1->4)-alpha-D-Glucosyl](n-1)-alpha-D-glucopyranoside <=> alpha,alpha-Trehalose. 1-alpha-D-[(1->4)-alpha-D-Glucosyl](n-1)-alpha-D-glucopyranoside + H2O <=> alpha,alpha-Trehalose + Maltodextrin (R11256, EC 3.2.1.141). Catalysed by maltooligosyltrehalose trehalohydrolase: treZ (I7845_14865).

Reaction sequence 65 (genes listed for only part of it)
1. Ammonia <=> L-Glutamine. ATP + L-Glutamate + Ammonia <=> ADP + Orthophosphate + L-Glutamine (R00253, EC 6.3.1.2). Catalysed by glutamine synthetase: glnA (I7845_01795), I7845_07470, I7845_10480, I7845_11355, I7845_27600, I7845_27610.
2. L-Glutamine <=> Carbamoyl phosphate. 2 ATP + L-Glutamine + HCO3- + H2O <=> 2 ADP + Orthophosphate + L-Glutamate + Carbamoyl phosphate (R00575, EC 6.3.5.5). Catalysed by carbamoyl-phosphate synthase large subunit: carB (I7845_24840); carbamoyl-phosphate synthase small subunit: carA (I7845_24845).
3. Carbamoyl phosphate <=> L-Citrulline. Reaction R01398 (I7845_22905), as in step 1 of reaction sequence 42.
4. L-Citrulline <=> N-(L-Arginino)succinate. Reaction R01954 (I7845_05740), as in step 2 of reaction sequence 42.
5. N-(L-Arginino)succinate <=> L-Arginine. Reaction R01086 (argH, I7845_16030), as in step 3 of reaction sequence 42.
6. L-Arginine <=> CO2 + Ammonia. Reaction R13308.

Reaction sequence 66 (genes listed for only part of it)
1. L-Tyrosine <=> 3-(4-Hydroxyphenyl)pyruvate. L-Tyrosine + 2-Oxoglutarate <=> 3-(4-Hydroxyphenyl)pyruvate + L-Glutamate (R00734, EC 2.6.1.1, 2.6.1.57). Catalysed by aspartate aminotransferase: I7845_10285, I7845_13200, I7845_19840; aspartate aminotransferase: I7845_20640; aromatic-amino-acid transaminase: I7845_19330.
2. 3-(4-Hydroxyphenyl)pyruvate <=> Homogentisate. 3-(4-Hydroxyphenyl)pyruvate + Oxygen <=> Homogentisate + CO2 (R02521, EC 1.13.11.27). Catalysed by 4-hydroxyphenylpyruvate dioxygenase: hppD (I7845_14340).
3. Homogentisate <=> 4-Maleylacetoacetate. Reaction R02519.
4. 4-Maleylacetoacetate <=> 4-Fumarylacetoacetate (R03181, EC 5.2.1.2). Catalysed by maleylacetoacetate isomerase: maiA (I7845_05245).
5. 4-Fumarylacetoacetate <=> Acetoacetate + Fumarate. Acetoacetate + Fumarate <=> 4-Fumarylacetoacetate + H2O (R01364, EC 3.7.1.2). Catalysed by fumarylacetoacetase: fahA (I7845_05240).

Reaction sequence 67 (genes listed for only part of it)
1. UDP-glucose <=> UDP-glucuronate. UDP-glucose + H2O + 2 NAD+ <=> UDP-glucuronate + 2 NADH + 2 H+ (R00286, EC 1.1.1.22). Catalysed by UDPglucose 6-dehydrogenase: I7845_14175.
2. UDP-glucuronate <=> UDP-L-Ara4O. UDP-glucuronate + NAD+ <=> UDP-L-Ara4O + CO2 + NADH + H+ (R07658, EC 1.1.1.305). Catalysed by UDP-4-amino-4-deoxy-L-arabinose formyltransferase / UDP-glucuronic acid dehydrogenase (UDP-4-keto-hexauronic acid decarboxylating): arnA (I7845_14150).
3. UDP-L-Ara4O <=> UDP-L-Ara4N. Reaction R07659.
4. UDP-L-Ara4N <=> UDP-L-Ara4FN. 10-Formyltetrahydrofolate + UDP-L-Ara4N <=> Tetrahydrofolate + UDP-L-Ara4FN (R07660, EC 2.1.2.13). Catalysed by UDP-4-amino-4-deoxy-L-arabinose formyltransferase / UDP-glucuronic acid dehydrogenase (UDP-4-keto-hexauronic acid decarboxylating): arnA.
5. UDP-L-Ara4FN <=> Undecaprenyl phosphate alpha-L-Ara4FN. UDP-L-Ara4FN + di-trans,poly-cis-Undecaprenyl phosphate <=> Undecaprenyl phosphate alpha-L-Ara4FN + UDP (R07661, EC 2.4.2.53). Catalysed by undecaprenyl-phosphate 4-deoxy-4-formamido-L-arabinose transferase: arnC (I7845_14145).
6. Undecaprenyl phosphate alpha-L-Ara4FN <=> Undecaprenyl phosphate alpha-L-Ara4N. Reaction R07662.

Reaction sequence 68 (genes listed for only part of it)
1. L-Glutamate <=> 4-Aminobutanoate. Reaction R00261.
2. 4-Aminobutanoate <=> Succinate semialdehyde. 4-Aminobutanoate + 2-Oxoglutarate <=> Succinate semialdehyde + L-Glutamate (R01648, EC 2.6.1.19). Catalysed by 4-aminobutyrate aminotransferase / (S)-3-amino-2-methylpropionate transaminase / 5-aminovalerate transaminase: I7845_05595; 5-aminovalerate/4-aminobutyrate aminotransferase: gabT (I7845_00945).
3. Succinate semialdehyde <=> Succinate. Succinate semialdehyde + NAD+ + H2O <=> Succinate + NADH + H+ (R00713, EC 1.2.1.16, 1.2.1.24). Catalysed by succinate-semialdehyde dehydrogenase / glutarate-semialdehyde dehydrogenase: gabD (I7845_00940), I7845_13325, I7845_15645, I7845_27395; succinate-semialdehyde dehydrogenase: I7845_19345. Alternatively: Succinate semialdehyde + NADP+ + H2O <=> Succinate + NADPH + H+ (R00714, EC 1.2.1.16, 1.2.1.79). Catalysed by succinate-semialdehyde dehydrogenase / glutarate-semialdehyde dehydrogenase: gabD, I7845_13325, I7845_15645, I7845_27395; succinate-semialdehyde dehydrogenase: I7845_19345.

Reaction sequence 69
1. Dimethylallyl diphosphate + Isopentenyl diphosphate <=> Geranyl diphosphate. Dimethylallyl diphosphate + Isopentenyl diphosphate <=> Diphosphate + Geranyl diphosphate (R01658, EC 2.5.1.1). Catalysed by geranylgeranyl diphosphate synthase, type II: ispA (I7845_25620).
2. Geranyl diphosphate + Isopentenyl diphosphate <=> trans,trans-Farnesyl diphosphate. Geranyl diphosphate + Isopentenyl diphosphate <=> Diphosphate + trans,trans-Farnesyl diphosphate (R02003, EC 2.5.1.10). Catalysed by geranylgeranyl diphosphate synthase, type II: ispA.
3. trans,trans-Farnesyl diphosphate + Isopentenyl diphosphate <=> Geranylgeranyl diphosphate. trans,trans-Farnesyl diphosphate + Isopentenyl diphosphate <=> Diphosphate + Geranylgeranyl diphosphate (R02061, EC 2.5.1.29). Catalysed by geranylgeranyl diphosphate synthase, type II: ispA.

Reaction sequence 70 (genes listed for only part of it)
1. UMP <=> UDP. ATP + UMP <=> ADP + UDP (R00158, EC 2.7.4.22). Catalysed by uridylate kinase: pyrH (I7845_06325).
2. UDP <=> UTP. ATP + UDP <=> ADP + UTP (R00156, EC 2.7.4.6). Catalysed by nucleoside-diphosphate kinase: ndk.
3. UTP <=> CTP. Reaction R00571 or R00573.
4. CTP <=> CDP. ATP + CDP <=> ADP + CTP (R00570, EC 2.7.4.6). Catalysed by nucleoside-diphosphate kinase: ndk.

Reaction sequence 71 (genes listed for only part of it)
1. Sedoheptulose 7-phosphate <=> D-glycero-beta-D-manno-Heptose 7-phosphate. Reaction R05645.
2. D-glycero-beta-D-manno-Heptose 7-phosphate <=> D-glycero-beta-D-manno-Heptose 1,7-bisphosphate. ATP + D-glycero-beta-D-manno-Heptose 7-phosphate <=> ADP + D-glycero-beta-D-manno-Heptose 1,7-bisphosphate (R05646, EC 2.7.1.167). Catalysed by D-beta-D-heptose 7-phosphate kinase / D-beta-D-heptose 1-phosphate adenosyltransferase: hldE (I7845_02505).
3. D-glycero-beta-D-manno-Heptose 1,7-bisphosphate <=> D-glycero-beta-D-manno-Heptose 1-phosphate. D-glycero-beta-D-manno-Heptose 1,7-bisphosphate + H2O <=> D-glycero-beta-D-manno-Heptose 1-phosphate + Orthophosphate (R05647, EC 3.1.3.82). Catalysed by D-glycero-D-manno-heptose 1,7-bisphosphate phosphatase: gmhB (I7845_00050).
4. D-glycero-beta-D-manno-Heptose 1-phosphate <=> ADP-D-glycero-beta-D-manno-heptose. ATP + D-glycero-beta-D-manno-Heptose 1-phosphate <=> Diphosphate + ADP-D-glycero-beta-D-manno-heptose (R05644, EC 2.7.7.70). Catalysed by D-beta-D-heptose 7-phosphate kinase / D-beta-D-heptose 1-phosphate adenosyltransferase: hldE.
5. ADP-D-glycero-beta-D-manno-heptose <=> ADP-L-glycero-beta-D-manno-heptose. Reaction R05176.

Reaction sequence 72 (genes listed for only part of it)
1. Tetrahydrofolate <=> 5,10-Methylenetetrahydrofolate. Reaction R00945 (I7845_13870), as in step 4 of reaction sequence 13.
2. 5,10-Methylenetetrahydrofolate <=> 5,10-Methenyltetrahydrofolate. 5,10-Methylenetetrahydrofolate + NADP+ <=> 5,10-Methenyltetrahydrofolate + NADPH (R01220, EC 1.5.1.5). Catalysed by methylenetetrahydrofolate dehydrogenase (NADP+) / methenyltetrahydrofolate cyclohydrolase: folD (I7845_18535).
3. 5,10-Methenyltetrahydrofolate <=> 10-Formyltetrahydrofolate. 5,10-Methenyltetrahydrofolate + H2O <=> 10-Formyltetrahydrofolate + H+ (R01655, EC 3.5.4.9). Catalysed by methylenetetrahydrofolate dehydrogenase (NADP+) / methenyltetrahydrofolate cyclohydrolase: folD.
4. 10-Formyltetrahydrofolate <=> Tetrahydrofolate. Reaction R00943.

Reaction sequence 73 (genes listed for only part of it)
1. Pyruvate <=> (R)-2-Methylmalate. Reaction R07399.
2. (R)-2-Methylmalate <=> 2-Methylmaleate. (R)-2-Methylmalate <=> 2-Methylmaleate + H2O (R03896, EC 4.2.1.35). Catalysed by 3-isopropylmalate/(R)-2-methylmalate dehydratase large subunit: leuC; 3-isopropylmalate/(R)-2-methylmalate dehydratase small subunit: leuD.
3. 2-Methylmaleate <=> D-erythro-3-Methylmalate. 2-Methylmaleate + H2O <=> D-erythro-3-Methylmalate (R03898, EC 4.2.1.35). Catalysed by 3-isopropylmalate/(R)-2-methylmalate dehydratase large subunit: leuC; 3-isopropylmalate/(R)-2-methylmalate dehydratase small subunit: leuD.
4. D-erythro-3-Methylmalate <=> 2-Oxobutanoate. 2-Oxobutanoate + CO2 + NADH + H+ <=> D-erythro-3-Methylmalate + NAD+ (R00994, EC 1.1.1.85). Catalysed by 3-isopropylmalate dehydrogenase: leuB.

Reaction sequence 74 (genes listed for only part of it)
1. Acetyl-CoA <=> Malonyl-CoA. ATP + Acetyl-CoA + HCO3- <=> ADP + Orthophosphate + Malonyl-CoA (R00742, EC 6.4.1.2). Catalysed by acetyl-CoA carboxylase, biotin carboxylase subunit: accC (I7845_03160), accC (I7845_10880); acetyl-CoA carboxylase carboxyl transferase subunit alpha: I7845_06395; acetyl-CoA carboxylase carboxyl transferase subunit beta: I7845_19205; acetyl-CoA carboxylase biotin carboxyl carrier protein: I7845_03165, I7845_10875.
2. Malonyl-CoA <=> Malonyl-[acyl-carrier protein]. Malonyl-CoA + Acyl-carrier protein <=> CoA + Malonyl-[acyl-carrier protein] (R01626, EC 2.3.1.39). Catalysed by [acyl-carrier-protein] S-malonyltransferase: fabD (I7845_21950).
3. From the substrate of step 1: Acetyl-CoA <=> Acetyl-[acyl-carrier protein]. Reaction R01624.
4. Acetyl-[acyl-carrier protein] + Malonyl-[acyl-carrier protein] <=> Acetoacetyl-[acp]. Reaction R04355 (fabB), as in step 1 of reaction sequence 2.

Reaction sequence 75 (genes listed for only part of it)
1. 3-Methyl-2-oxobutanoic acid <=> 2-Dehydropantoate. 5,10-Methylenetetrahydrofolate + 3-Methyl-2-oxobutanoic acid + H2O <=> Tetrahydrofolate + 2-Dehydropantoate (R01226, EC 2.1.2.11). Catalysed by 3-methyl-2-oxobutanoate hydroxymethyltransferase: panB (I7845_24715).
2. 2-Dehydropantoate <=> (R)-Pantoate. Reaction R02472.
3. New starting compound: Spermine <=> 3-Aminopropanal. Reaction R09076.
4. 3-Aminopropanal <=> beta-Alanine. 3-Aminopropanal + NAD+ + H2O <=> beta-Alanine + NADH + H+ (R00904, EC 1.2.1.3). Catalysed by aldehyde dehydrogenase (NAD+): I7845_09515, I7845_13575.
5. (R)-Pantoate + beta-Alanine <=> Pantothenate. ATP + (R)-Pantoate + beta-Alanine <=> AMP + Diphosphate + Pantothenate (R02473, EC 6.3.2.1). Catalysed by pantoate--beta-alanine ligase: I7845_24720.

Reaction sequence 76 (genes listed for only part of it)
1. L-Methionine <=> S-Adenosyl-L-methionine. Reaction R00177.
2. S-Adenosyl-L-methionine <=> S-Adenosyl-L-homocysteine. S-Adenosyl-L-methionine + DNA cytosine <=> S-Adenosyl-L-homocysteine + 5-Methylcytosine in DNA (R04858, EC 2.1.1.37). Catalysed by DNA (cytosine-5)-methyltransferase 1: dcm (I7845_22285).
3. S-Adenosyl-L-homocysteine <=> L-Homocysteine. S-Adenosyl-L-homocysteine + H2O <=> Adenosine + L-Homocysteine (R00192, EC 3.13.2.1). Catalysed by adenosylhomocysteinase: I7845_26920.
4. L-Serine + L-Homocysteine <=> L-Cystathionine. Reaction R01290.

Reaction sequence 77 (genes listed for only part of it)
1. Putrescine <=> N-Acetylputrescine. Reaction R01156.
2. N-Acetylputrescine <=> N4-Acetylaminobutanal. N-Acetylputrescine + H2O + Oxygen <=> N4-Acetylaminobutanal + Ammonia + Hydrogen peroxide (R04025, EC 1.4.3.4). Catalysed by monoamine oxidase: I7845_10000.
3. N4-Acetylaminobutanal <=> 4-Acetamidobutanoate. N4-Acetylaminobutanal + NAD+ + H2O <=> 4-Acetamidobutanoate + NADH + H+ (R05050, EC 1.2.1.3). Catalysed by aldehyde dehydrogenase (NAD+): I7845_09515, I7845_13575.
4. 4-Acetamidobutanoate <=> 4-Aminobutanoate. Reaction R01987.

Reaction sequence 78 (genes listed for only part of it)
1. D-Galactose <=> alpha-D-Galactose (R10619, EC 5.1.3.3). Catalysed by aldose 1-epimerase: I7845_18650.
2. alpha-D-Galactose <=> alpha-D-Galactose 1-phosphate. Reaction R01092.
3. alpha-D-Galactose 1-phosphate + UDP-glucose <=> UDP-alpha-D-galactose + D-Glucose 1-phosphate. Reaction R00955.
4. UDP-alpha-D-galactose <=> UDP-glucose. UDP-glucose <=> UDP-alpha-D-galactose (R00291, EC 5.1.3.2). Catalysed by UDP-glucose 4-epimerase: I7845_02510.

Reaction sequence 79
1. Starch <=> D-Glucose 1-phosphate. Starch + Orthophosphate <=> Amylose + D-Glucose 1-phosphate (R02111, EC 2.4.1.1). Catalysed by glycogen phosphorylase: I7845_01815; 4-alpha-glucanotransferase: malQ (I7845_14870).
2. D-Glucose 1-phosphate <=> D-Glucose 6-phosphate (R08639, EC 5.4.2.2). Catalysed by phosphoglucomutase: I7845_15375; phosphomannomutase / phosphoglucomutase: I7845_28220.

Further reactions
- 3-Hydroxypropionyl-CoA <=> Propenoyl-CoA. 3-Hydroxypropionyl-CoA <=> Propenoyl-CoA + H2O (R03045, EC 4.2.1.17). Catalysed by enoyl-CoA hydratase: I7845_14200; 3-hydroxyacyl-CoA dehydrogenase / enoyl-CoA hydratase / 3-hydroxybutyryl-CoA epimerase: I7845_21720; 3-hydroxyacyl-CoA dehydrogenase / enoyl-CoA hydratase / 3-hydroxybutyryl-CoA epimerase / enoyl-CoA isomerase: fadB.
- (3S)-Citramalyl-CoA <=> Acetyl-CoA + Pyruvate (R00237, EC 4.1.3.25). Catalysed by (S)-citramalyl-CoA lyase: I7845_12960.
- 3-Oxo-OPC8-CoA <=> OPC6-CoA. OPC6-CoA + Acetyl-CoA <=> CoA + 3-Oxo-OPC8-CoA (R07891, EC 2.3.1.16). Catalysed by acetyl-CoA acyltransferase: I7845_19950.
- 3-Oxo-OPC6-CoA <=> OPC4-CoA. OPC4-CoA + Acetyl-CoA <=> CoA + 3-Oxo-OPC6-CoA (R07895, EC 2.3.1.16). Catalysed by acetyl-CoA acyltransferase: I7845_19950.
- 3-Oxo-OPC4-CoA <=> (+)-7-Isojasmonic acid CoA. (+)-7-Isojasmonic acid CoA + Acetyl-CoA <=> CoA + 3-Oxo-OPC4-CoA (R07899, EC 2.3.1.16). Catalysed by acetyl-CoA acyltransferase: I7845_19950.
- (R)-3-Hydroxybutanoyl-CoA <=> Crotonoyl-CoA. (R)-3-Hydroxybutanoyl-CoA <=> Crotonoyl-CoA + H2O (R03027, EC 4.2.1.55). Catalysed by 3-hydroxybutyryl-CoA dehydratase: I7845_21090, I7845_22655.
- 2-Oxoglutarate <=> L-Glutamate. L-Glutamate + NADP+ + H2O <=> 2-Oxoglutarate + Ammonia + NADPH + H+ (R00248, EC 1.4.1.13, 1.4.1.4). Catalysed by glutamate dehydrogenase (NADP+): gdhA (I7845_25020); glutamate synthase (NADPH) large chain: gltB (I7845_02130); glutamate synthase (NADPH) small chain: I7845_02135.
- D-Erythrose 4-phosphate + Glycerone phosphate <=> Sedoheptulose 1,7-bisphosphate. Sedoheptulose 1,7-bisphosphate <=> Glycerone phosphate + D-Erythrose 4-phosphate (R01829, EC 4.1.2.13). Catalysed by fructose-bisphosphate aldolase, class II: fba.
- 5'-Methylthioadenosine <=> S-Methyl-5-thio-D-ribose 1-phosphate. 5'-Methylthioadenosine + Orthophosphate <=> Adenine + S-Methyl-5-thio-D-ribose 1-phosphate (R01402, EC 2.4.2.28). Catalysed by purine-nucleoside/S-methyl-5'-thioadenosine phosphorylase / adenosine deaminase: pgeF.
- S-Methyl-5-thio-D-ribose 1-phosphate <=> S-Methyl-5-thio-D-ribulose 1-phosphate (R04420, EC 5.3.1.23). Catalysed by methylthioribose-1-phosphate isomerase: mtnA (I7845_08050).
- 2-Hydroxy-3-keto-5-methylthiopentenyl-1-phosphate <=> 1,2-Dihydroxy-5-(methylthio)pent-1-en-3-one. 2-Hydroxy-3-keto-5-methylthiopentenyl-1-phosphate + H2O <=> 1,2-Dihydroxy-5-(methylthio)pent-1-en-3-one + Orthophosphate (R07394, EC 3.1.3.87). Catalysed by 2-hydroxy-3-keto-5-methylthiopentenyl-1-phosphate phosphatase: I7845_05590.
- 4-Methylthio-2-oxobutanoic acid <=> L-Methionine. 4-Methylthio-2-oxobutanoic acid + L-Glutamate <=> L-Methionine + 2-Oxoglutarate (R07396, EC 2.6.1.57). Catalysed by aromatic-amino-acid transaminase: I7845_19330.
- Cobalt-factor III <=> Cobalt-precorrin 4. S-Adenosyl-L-methionine + Cobalt-factor III + Reduced acceptor <=> S-Adenosyl-L-homocysteine + Cobalt-precorrin 4 + Acceptor (R11580, EC 2.1.1.272). Catalysed by cobalt-precorrin 5A hydrolase / cobalt-factor III methyltransferase / precorrin-3B C17-methyltransferase: cobJ (I7845_03110).
- Cobalt-precorrin 4 <=> Cobalt-precorrin 5A. Cobalt-precorrin 4 + S-Adenosyl-L-methionine <=> Cobalt-precorrin 5A + S-Adenosyl-L-homocysteine (R05810, EC 2.1.1.271). Catalysed by precorrin-4/cobalt-precorrin-4 C11-methyltransferase: cobM (I7845_11895).
- Cobalt-precorrin 5A <=> Cobalt-precorrin 5B. Cobalt-precorrin 5A + H2O <=> Cobalt-precorrin 5B + Acetaldehyde (R07772, EC 3.7.1.12). Catalysed by cobalt-precorrin 5A hydrolase / cobalt-factor III methyltransferase / precorrin-3B C17-methyltransferase: cobJ.
- Cobalt-dihydro-precorrin 6 <=> Cobalt-precorrin 7. Cobalt-dihydro-precorrin 6 + S-Adenosyl-L-methionine <=> Cobalt-precorrin 7 + S-Adenosyl-L-homocysteine + CO2 (R07774, EC 2.1.1.196). Catalysed by precorrin-6B C5,15-methyltransferase / cobalt-precorrin-6B C5,C15-methyltransferase: cbiE (I7845_03090).
- Cobalt-precorrin 7 <=> Cobalt-precorrin 8. Cobalt-precorrin 7 + S-Adenosyl-L-methionine <=> Cobalt-precorrin 8 + S-Adenosyl-L-homocysteine (R07775, EC 2.1.1.289). Catalysed by precorrin-6B C5,15-methyltransferase / cobalt-precorrin-6B C5,C15-methyltransferase: cbiE.
- trans-Anhydromevalonate 5-phosphate <=> Isopentenyl phosphate. trans-Anhydromevalonate 5-phosphate <=> Isopentenyl phosphate + CO2 (R12895, EC 4.1.1.126). Catalysed by flavin prenyltransferase: ubiX.
- Phosphoenolpyruvate <=> Pyruvate. ATP + Pyruvate <=> ADP + Phosphoenolpyruvate (R00200, EC 2.7.1.40). Catalysed by pyruvate kinase: pyk (I7845_08750), pyk (I7845_23265).
- 5-Aminopentanoate <=> 5-Oxopentanoate. 5-Aminopentanoate + 2-Oxoglutarate <=> 5-Oxopentanoate + L-Glutamate (R02274, EC 2.6.1.48). Catalysed by 4-aminobutyrate aminotransferase / (S)-3-amino-2-methylpropionate transaminase / 5-aminovalerate transaminase: I7845_05595; 5-aminovalerate/4-aminobutyrate aminotransferase: gabT.
- 5-Oxopentanoate <=> Glutarate. 5-Oxopentanoate + NAD+ + H2O <=> Glutarate + NADH + H+ (R02401, EC 1.2.1.20). Catalysed by succinate-semialdehyde dehydrogenase / glutarate-semialdehyde dehydrogenase: gabD, I7845_13325, I7845_15645, I7845_27395.
- 1,4-Dihydroxy-2-naphthoyl-CoA <=> 1,4-Dihydroxy-2-naphthoate. 1,4-Dihydroxy-2-naphthoyl-CoA + H2O <=> 1,4-Dihydroxy-2-naphthoate + CoA (R07262, EC 3.1.2.28). Catalysed by 1,4-dihydroxy-2-naphthoyl-CoA hydrolase: I7845_09000.
- Precorrin 3A <=> Precorrin 3B. Precorrin 3A + Oxygen + NADH + H+ <=> Precorrin 3B + NAD+ + H2O (R05217, EC 1.14.13.83). Catalysed by precorrin-3B synthase: cobG (I7845_03095).
- Precorrin 3B <=> Precorrin 4. S-Adenosyl-L-methionine + Precorrin 3B <=> S-Adenosyl-L-homocysteine + Precorrin 4 (R05180, EC 2.1.1.131). Catalysed by cobalt-precorrin 5A hydrolase / cobalt-factor III methyltransferase / precorrin-3B C17-methyltransferase: cobJ.
- Precorrin 4 <=> Precorrin 5. S-Adenosyl-L-methionine + Precorrin 4 <=> S-Adenosyl-L-homocysteine + Precorrin 5 (R05181, EC 2.1.1.133). Catalysed by precorrin-4/cobalt-precorrin-4 C11-methyltransferase: cobM.

Name of this pathway: Metabolic pathways - Pseudomonas tolaasii
KEGG pathway ptol01100
